Urea cycle in Pediococcus acidilactici 7_4
Subsystem of AGORA 1.03 Pediococcus acidilactici 7_4, a genome-scale metabolic model of Pediococcus acidilactici 7_4. It holds 3 reactions and 3 genes.

- N(2)-acetyl-L-ornithine + H2O <-> acetate + Ornithine in the cytosol. Acetylornithine deacetylase, reversible, encoded by 563194.3.peg.1676 or 563194.3.peg.861.
- Carbamoyl phosphate + Ornithine <-> L-citrulline + H+ + phosphate in the cytosol. ornithine carbamoyltransferase (EC 2.1.3.3), encoded by 563194.3.peg.59.
- L-Glutamate 5-semialdehyde -> 1-Pyrroline-5-carboxylate + H2O + H+ in the cytosol. L-Glutamate 5-Semialdehyde Dehydratase (Spontaneous), no gene assigned.